Path2Models BMID000000142024: Valine, leucine and isoleucine biosynthesis
Organism: Helicobacter pylori (strain P12)
16 reactions and 5 genes.
The model assigns no subsystems; reactions are grouped by the KEGG pathway of their KEGG reaction, so a group may be only a fragment of its pathway. Arrows are two-way because the pipeline did not curate directions.

1. 2-Acetolactate methylmutase, EC 1.1.1.86, 5.4.99.3
   3-hydroxy-3-methyl-2-oxobutanoate <-> 2-acetyllactate  (intracellular)
   Genes: HPP12_1582

2. pyruvate:pyruvate acetaldehydetransferase (decarboxylating), EC 2.2.1.6, 4.1.3.18
   H(+) + 2 pyruvate <-> CO(2) + 2-acetyllactate  (intracellular)

3. pyruvate:2-oxobutanoate acetaldehydetransferase (decarboxylating), EC 2.2.1.6, 4.1.3.18
   H(+) + 2-oxobutanoate + pyruvate <-> (S)-2-hydroxy-2-ethyl-3-oxobutanoate + CO(2)  (intracellular)

4. (S)-2-Aceto-2-hydroxybutanoate:NADP+ oxidoreductase (isomerizing), EC 1.1.1.86, 5.4.99.3
   (S)-2-hydroxy-2-ethyl-3-oxobutanoate <-> (R)-3-hydroxy-3-methyl-2-oxopentanoate  (intracellular)
   Genes: HPP12_1582

5. (R)-2,3-Dihydroxy-3-methylpentanoate:NADP+ oxidoreductase (isomerizing), EC 1.1.1.86
   H(+) + (R)-3-hydroxy-3-methyl-2-oxopentanoate + NADPH <-> (2R,3R)-2,3-dihydroxy-3-methylpentanoate + NADP(+)  (intracellular)
   Genes: HPP12_1582

6. (R)-2,3-Dihydroxy-3-methylpentanoate hydro-lyase, EC 4.2.1.9
   H2O + (S)-3-methyl-2-oxovalerate <-> (2R,3R)-2,3-dihydroxy-3-methylpentanoate  (intracellular)
   Genes: MetaCyc_GJ8D_1096_MONOMER

7. (R)-2,3-Dihydroxy-3-methylbutanoate:NADP+ oxidoreductase (isomerizing), EC 1.1.1.86
   H(+) + 3-hydroxy-3-methyl-2-oxobutanoate + NADPH <-> NADP(+) + 2,3-dihydroxy-3-methylbutanoate  (intracellular)
   Genes: HPP12_1582

8. 2,3-Dihydroxy-3-methylbutanoate hydro-lyase, EC 4.2.1.9
   2,3-dihydroxy-3-methylbutanoate <-> H2O + 3-methyl-2-oxobutanoate  (intracellular)
   Genes: MetaCyc_GJ8D_1096_MONOMER

9. L-Valine:2-oxoglutarate aminotransferase, EC 2.6.1.42, 2.6.1.6
   3-methyl-2-oxobutanoate + L-glutamate <-> L-valine zwitterion + 2-oxoglutarate  (intracellular)
   Genes: HPP12_1446 or MetaCyc_GJ8D_1489_MONOMER

10. L-Isoleucine:2-oxoglutarate aminotransferase, EC 2.6.1.42, 2.6.1.67
   2-oxoglutarate + L-isoleucine zwitterion <-> (S)-3-methyl-2-oxovalerate + L-glutamate  (intracellular)
   Genes: HPP12_1446 or MetaCyc_GJ8D_1489_MONOMER

11. L-Isoleucine:NAD+ oxidoreductase(deaminating), EC 1.4.1.9
   H2O + L-isoleucine zwitterion + NAD(+) <-> H(+) + NADH(2-) + NH4(+) + (S)-3-methyl-2-oxovalerate  (intracellular)
   Genes: HPP12_1446

12. L-leucine:NAD+ oxidoreductase (deaminating), EC 1.4.1.9
   H(+) + NADH(2-) + NH4(+) + 4-methyl-2-oxopentanoate <-> L-leucine zwitterion + H2O + NAD(+)  (intracellular)
   Genes: HPP12_1446

13. L-Leucine:2-oxoglutarate aminotransferase, EC 2.6.1.42, 2.6.1.6, 2.6.1.67
   4-methyl-2-oxopentanoate + L-glutamate <-> L-leucine zwitterion + 2-oxoglutarate  (intracellular)
   Genes: HPP12_1446 or MetaCyc_GJ8D_1489_MONOMER

14. L-Valine:NAD+ oxidoreductase(deaminating), EC 1.4.1.23, 1.4.1.9
   H(+) + NADH(2-) + NH4(+) + 3-methyl-2-oxobutanoate <-> L-valine zwitterion + H2O + NAD(+)  (intracellular)
   Genes: HPP12_1446

15. L-Valine:pyruvate aminotransferase, EC 2.6.1.66
   3-methyl-2-oxobutanoate + L-alanine zwitterion <-> L-valine zwitterion + pyruvate  (intracellular)
   Genes: HPP12_1446

16. L-threonine ammonia-lyase (2-oxobutanoate-forming), EC 4.3.1.19
   NH4(+) + 2-oxobutanoate <-> L-threonine zwitterion  (intracellular)
   Genes: MetaCyc_GJ8D_137_MONOMER